One subsystem of AGORA2 Shigella flexneri 4343 70, a genome-scale metabolic model of Shigella flexneri 4343 70, version 2.01: 33 reactions and 39 genes.

1. 6-phospho-beta-glucosidase, EC 3.2.1.86
   H2O + Salicin 6-phosphate → 2-(Hydroxymethyl)phenol + D-Glucose 6-phosphate  (cytosol)
   Genes: SF434370_RS06630 or SF434370_RS02860
   MetaNetX MNXR68225

2. alpha-D-Glucose 6-phosphate ketol-isomerase, EC 5.3.1.9
   D-Glucose 6-phosphate ⇌ beta-D-glucose 6-phosphate  (cytosol)
   Genes: SF434370_RS05075
   MetaNetX MNXR69084

3. beta-D-Glucose 6-phosphate ketol-isomerase, EC 5.3.1.9
   beta-D-glucose 6-phosphate ⇌ D-Fructose 6-phosphate  (cytosol)
   Genes: SF434370_RS05075
   MetaNetX MNXR82946

4. Phosphofructokinase, EC 2.7.1.11
   ATP + D-Fructose 6-phosphate → ADP + D-Fructose 1,6-bisphosphate + H+  (cytosol)
   Genes: 766160.3.134_23.peg or 766160.3.3636_22.peg
   MetaNetX MNXR102507

5. Fructose-Bisphosphate Aldolase, EC 4.1.2.13
   D-Fructose 1,6-bisphosphate ⇌ Dihydroxyacetone phosphate + Glyceraldehyde 3-phosphate  (cytosol)
   Genes: 766160.3.3067_5.peg
   Rhea 14732; KEGG R01068; MetaNetX MNXR99459

6. Triose-Phosphate Isomerase, EC 5.3.1.1
   Dihydroxyacetone phosphate ⇌ Glyceraldehyde 3-phosphate  (cytosol)
   Genes: 766160.3.3633_45.peg
   KEGG R01015; MetaNetX MNXR104918

7. Glyceraldehyde-3-Phosphate Dehydrogenase, EC 1.2.1.12, 1.2.1.59
   Glyceraldehyde 3-phosphate + NAD+ + phosphate ⇌ 3-Phospho-D-glyceroyl phosphate + H+ + NADH  (cytosol)
   Genes: 766160.3.2210_11.peg or 766160.3.63_11.peg or 766160.3.64_11.peg
   Rhea 10303; KEGG R01061; MetaNetX MNXR100040

8. Acylphosphatase, EC 3.6.1.7
   3-Phospho-D-glyceroyl phosphate + H2O → 3-Phospho-D-glycerate + H+ + phosphate  (cytosol)
   Genes: SF434370_RS13925
   KEGG R01515; MetaNetX MNXR95410

9. Phosphoglycerate Kinase, EC 2.7.2.3
   3-Phospho-D-glycerate + ATP ⇌ 3-Phospho-D-glyceroyl phosphate + ADP  (cytosol)
   Genes: 766160.3.3068_30.peg
   Rhea 14804; KEGG R01512; MetaNetX MNXR102538

10. Phosphoglycerate Mutase, EC 5.4.2.1, 5.4.2.11, 5.4.2.12
   D-Glycerate 2-phosphate ⇌ 3-Phospho-D-glycerate  (cytosol)
   Genes: 766160.3.4032_34.peg or 766160.3.4665_33.peg or 766160.3.734_33.peg
   Rhea 15904; KEGG R01518; MetaNetX MNXR102547

11. Fructose-Bisphosphatase, EC 3.1.3.11
   D-Fructose 1,6-bisphosphate + H2O → D-Fructose 6-phosphate + phosphate  (cytosol)
   Genes: 766160.3.3080_10.peg or 766160.3.3626_10.peg or 766160.3.4487_8.peg
   MetaNetX MNXR99465

12. Glucose-6-Phosphate Isomerase, EC 5.3.1.9
   D-Glucose 6-phosphate ⇌ D-Fructose 6-phosphate  (cytosol)
   Genes: 766160.3.3435_27.peg
   MetaNetX MNXR102535

13. phosphoglucomutase, EC 5.4.2.2
   beta D-Glucose 1-phosphate ⇌ beta-D-glucose 6-phosphate  (cytosol)
   Genes: SF434370_RS12185
   MetaNetX MNXR6562

14. Phosphoglucomutase, EC 5.4.2.2, 5.4.2.5, 5.4.2.8
   D-Glucose 1-phosphate ⇌ D-Glucose 6-phosphate  (cytosol)
   Genes: SF434370_RS15675
   KEGG R08639; MetaNetX MNXR102548

15. Salicin 6 phosphate glucohydrolase, EC 3.2.1.86
   H2O + Salicin 6-phosphate → 2-(Hydroxymethyl)phenol + beta-D-glucose 6-phosphate  (cytosol)
   Genes: SF434370_RS02860 or SF434370_RS06630
   MetaNetX MNXR54928

16. Arbutin 6-phosphate glucohydrolase, EC 3.2.1.86
   Arbutin 6-phosphate + H2O → D-Glucose 6-phosphate + Hydroquinone  (cytosol)
   Genes: SF434370_RS06630 or SF434370_RS02860
   MetaNetX MNXR80352

17. Arbutin 6-phosphate glucohydrolase, EC 3.2.1.86
   Arbutin 6-phosphate + H2O → beta-D-glucose 6-phosphate + Hydroquinone  (cytosol)
   Genes: SF434370_RS02860 or SF434370_RS06630
   MetaNetX MNXR79708

18. Acetyl Coenzyme A Synthetase, EC 6.2.1.1
   Acetate + ATP + CoA → Acetyl-CoA + AMP + Diphosphate  (cytosol)
   Genes: SF434370_RS04845
   Rhea 23179; KEGG R00235; MetaNetX MNXR95413

19. pyruvate dehydrogenase (dihydrolipoamide) reversible, EC 2.3.1.12
   S-Acetyldihydrolipoamide + CoA ⇌ Acetyl-CoA + dihydrolipoamide  (cytosol)
   Genes: SF434370_RS17735
   MetaNetX MNXR55828

20. pyruvate dehydrogenase (dihydrolipoamide dehydrogenase), EC 1.8.1.4
   dihydrolipoamide + NAD+ → H+ + lipoamide + NADH  (cytosol)
   Genes: SF434370_RS17730 or SF434370_RS17730
   MetaNetX MNXR55548

21. alcohol dehydrogenase (ethanol), EC 1.1.1.1, 1.1.1.71
   Ethanol + NAD+ ⇌ Acetaldehyde + H+ + NADH  (cytosol)
   Genes: SF434370_RS10975 or SF434370_RS02525 or SF434370_RS12570 or SF434370_RS00985
   Rhea 25293; KEGG R00754; MetaNetX MNXR95725

22. 6-phospho-beta-glucosidase, EC 3.2.1.86
   6-Phospho-beta-D-glucosyl-(1,4)-D-glucose + H2O → D-Glucose 6-phosphate + D-glucose  (cytosol)
   Genes: SF434370_RS06630 or SF434370_RS02860
   MetaNetX MNXR93692

23. aldose 1-epimerase (glucose), reversible, EC 5.1.3.3
   beta D-glucose ⇌ D-glucose  (cytosol)
   Genes: SF434370_RS15950
   MetaNetX MNXR93728

24. Hexokinase (D-Glucose:ATP), EC 2.7.1.1, 2.7.1.2
   ATP + D-glucose → ADP + D-Glucose 6-phosphate + H+  (cytosol)
   Genes: SF434370_RS08815
   Rhea 17828; KEGG R00299; MetaNetX MNXR100612

25. Enolase, EC 4.2.1.11
   D-Glycerate 2-phosphate ⇌ H2O + Phosphoenolpyruvate  (cytosol)
   Genes: 766160.3.2937_3.peg
   Rhea 10167; KEGG R00658; MetaNetX MNXR97932

26. Pyruvate Kinase, EC 2.7.1.40
   ADP + H+ + Phosphoenolpyruvate → ATP + Pyruvate  (cytosol)
   Genes: 766160.3.1928_36.peg or 766160.3.2020_36.peg
   Rhea 18160; KEGG R00200; MetaNetX MNXR103371

27. L-Lactate Dehydrogenase, EC 1.1.1.27
   L-lactate + NAD+ ⇌ H+ + NADH + Pyruvate  (cytosol)
   Genes: SF434370_RS02595
   Rhea 23447; KEGG R00703; MetaNetX MNXR101040

28. phosphoenolpyruvate synthase, EC 2.7.9.2
   ATP + H2O + Pyruvate → AMP + 2 H+ + Phosphoenolpyruvate + phosphate  (cytosol)
   Genes: SF434370_RS18260
   MetaNetX MNXR4414

29. fructose-1-phosphate kinase, EC 2.7.1.56
   ATP + D-Fructose 1-phosphate → ADP + D-Fructose 1,6-bisphosphate + H+  (cytosol)
   Genes: SF434370_RS09755 and unknown gene
   MetaNetX MNXR2301

30. Glucose-1-phosphatase, irreversible
   D-Glucose 1-phosphate + H2O → D-glucose + phosphate  (cytosol)
   Genes: SF434370_RS13660

31. glucose-1-phosphate adenylyltransferase, EC 2.7.7.27
   ATP + D-Glucose 1-phosphate + H+ → ADP alpha-D-glucoside(2-) + Diphosphate  (cytosol)
   Genes: SF434370_RS01800 and unknown gene
   MetaNetX MNXR33815

32. ATPD-glucose 6-phosphotransferase, EC 2.7.1.1
   ATP + beta D-glucose → ADP + beta-D-glucose 6-phosphate + H+  (cytosol)
   Genes: SF434370_RS08815
   MetaNetX MNXR5673

33. Phosphofructokinase, EC 2.7.1.11
   ATP + D-Tagatose 6-phosphate → ADP + H+ + D-Tagatose 1,6-biphosphate  (cytosol)
   Genes: (unknown gene and SF434370_RS09755) or SF434370_RS04320
   MetaNetX MNXR4173

Genes: SF434370_RS06630, SF434370_RS02860, SF434370_RS04845, SF434370_RS13925, SF434370_RS10975, SF434370_RS02525, SF434370_RS12570, SF434370_RS00985, 766160.3.2937_3.peg, 766160.3.3067_5.peg, 766160.3.3080_10.peg, 766160.3.3626_10.peg, 766160.3.4487_8.peg, SF434370_RS09755, SF434370_RS13660, SF434370_RS05075, SF434370_RS15950, 766160.3.2210_11.peg, 766160.3.63_11.peg, 766160.3.64_11.peg, SF434370_RS01800, SF434370_RS08815, SF434370_RS02595, SF434370_RS17735, SF434370_RS17730, 766160.3.134_23.peg, 766160.3.3636_22.peg, SF434370_RS04320, 766160.3.3435_27.peg, 766160.3.3068_30.peg, 766160.3.4032_34.peg, 766160.3.4665_33.peg, 766160.3.734_33.peg, SF434370_RS15675, SF434370_RS12185, SF434370_RS18260, 766160.3.1928_36.peg, 766160.3.2020_36.peg, 766160.3.3633_45.peg

Subsystem: Glycolysis/gluconeogenesis